One subsystem of KBase model GCF_000020625.1, a genome-scale metabolic model of Prosthecochloris aestuarii DSM 271: 3 reactions.
The model file names no subsystems; reactions are grouped by the subsystem or pathway that their identifiers have in BiGG, VMH, KEGG or MetaCyc, so a group may be only a fragment of its pathway.

- 8 NADH + 9 Acetyl-CoA + 7 H2O2 + 9 H+ → 8 H2O + 8 NAD + 7 O2 + 8 CoA + Octadecenoyl-CoA in the cytosol. Fatty acid oxidation (double bond on odd num. carbon), peroxisomal, no gene assigned.
- 6 NADH + 7 Acetyl-CoA + 5 H2O2 + 7 H+ → 6 H2O + 6 NAD + 5 O2 + 6 CoA + Tetradecenoyl-CoA in the cytosol. Fatty acid oxidation (double bond on odd num. carbon), peroxisomal, no gene assigned.
- 7 NADH + 8 Acetyl-CoA + 6 H2O2 + 8 H+ → 7 H2O + 7 NAD + 6 O2 + 7 CoA + Hexadecenoyl-CoA in the cytosol. Fatty acid oxidation (double bond on odd num. carbon), peroxisomal, no gene assigned.

Subsystem: Fatty Acid Degradation